Staphylococcus_aureus_subsp._aureus_N315_SEED_model (yw595/SEED): De Novo Purine Biosynthesis
Organism: Staphylococcus aureus subsp. aureus N315
11 reactions and 13 genes.

- ATP + ribose-5-phosphate <=> AMP + PRPP in the cytosol. ATP:D-ribose-5-phosphate pyrophosphotransferase (EC 2.7.6.1), encoded by peg.471.
- H2O + L-Glutamine + PRPP => PPi + L-Glutamate + 5-Phosphoribosylamine in the cytosol. 5-Phosphoribosylamine:pyrophosphate phosphoribosyltransferase (EC 2.4.2.14), encoded by peg.950.
- ATP + Glycine + 5-Phosphoribosylamine => ADP + Phosphate + H+ + GAR in the cytosol. 5-Phospho-D-ribosylamine:glycine ligase (ADP-forming) (EC 6.3.4.13), encoded by peg.2653.
- 10-Formyltetrahydrofolate + GAR <=> H+ + Tetrahydrofolate + N-Formyl-GAR in the cytosol. 10-Formyltetrahydrofolate:5'-phosphoribosylglycinamide (EC 2.1.2.2), encoded by peg.952.
- 10-Formyltetrahydrofolate + AICAR <=> Tetrahydrofolate + FAICAR in the cytosol. 10-Formyltetrahydrofolate:5'-phosphoribosyl-5-amino-4- (EC 2.1.2.3), encoded by peg.953.
- H2O + IMP <=> FAICAR in the cytosol. IMP 1,2-hydrolase (decyclizing) (EC 2.1.2.3, 3.5.4.10), encoded by peg.953.
- H2O + ATP + L-Glutamine + N-Formyl-GAR => ADP + Phosphate + L-Glutamate + H+ + 5'-Phosphoribosylformylglycinamidine in the cytosol. 5'-Phosphoribosylformylglycinamide:L-glutamine amido-ligase (EC 6.3.5.3), encoded by peg.947 and peg.948 and peg.949.
- ATP + 5'-Phosphoribosylformylglycinamidine <=> ADP + Phosphate + H+ + AIR in the cytosol. 2-(Formamido)-N1-(5-phosphoribosyl)acetamidine cyclo-ligase (EC 6.3.3.1), encoded by peg.951.
- H+ + 5'-Phosphoribosyl-4-carboxy-5-aminoimidazole => CO2 + AIR in the cytosol. 1-(5-Phospho-D-ribosyl)-5-amino-4-imidazolecarboxylate carboxy-lyase (EC 4.1.1.21), encoded by peg.944 and peg.945.
- ATP + L-Aspartate + 5'-Phosphoribosyl-4-carboxy-5-aminoimidazole => ADP + Phosphate + 2 H+ + SAICAR in the cytosol. 1-(5-Phosphoribosyl)-5-amino-4-carboxyimidazole:L-aspartate ligase (EC 6.3.2.6), encoded by peg.946.
- SAICAR <=> Fumarate + AICAR in the cytosol. 1-(5'-Phosphoribosyl)-5-amino-4-(N-succinocarboxamide)-imidazole (EC 4.3.2.2), encoded by peg.1777.

Genes: peg.947, peg.948, peg.949, peg.951, peg.950, peg.471, peg.953, peg.944, peg.945, peg.952, peg.2653, peg.1777, peg.946